One subsystem of 28131.7 (emmamglass/Bacterial_Pathogens_GENRE_Database), a genome-scale metabolic model of Prevotella intermedia: 10 reactions and 8 genes.
The model file names no subsystems; reactions are grouped by the subsystem or pathway that their identifiers have in BiGG, VMH, KEGG or MetaCyc, so a group may be only a fragment of its pathway.
The model names genes by KEGG entries, such as sdz:Asd1617_00381. These are probably homologs, not this organism's own genes.

1. (R)-Pantoate:NADP+ 2-oxidoreductase, EC 1.1.1.169
   NADP + Pantoate ⇌ 2-Dehydropantoate + NADPH + H+  (cytosol)
   Genes: sdz:Asd1617_00381

2. 3-CH3-2-OXOBUTANOATE-OH-CH3-XFER-RXN, EC 2.1.2.11
   H2O + 3-Methyl-2-oxobutanoate + 5-10-Methylenetetrahydrofolate ⇌ Tetrahydrofolate + 2-Dehydropantoate  (cytosol)
   Genes: pit:PIN17_0300

3. ATP:pantothenate 4'-phosphotransferase, EC 2.7.1.33, 2.7.1.34
   Pantetheine + ATP ⇌ Phosphopantetheine + ADP + H+  (cytosol)
   Genes: pit:PIN17_A1404

4. Pantetheine-Phosphate Adenylyltransferase, EC 2.7.7.3
   ATP + Phosphopantetheine → PPi + Dephospho-CoA  (cytosol)
   Genes: pit:PIN17_A0516

5. Dephospho-Coa Kinase, EC 2.7.1.24
   Dephospho-CoA + ATP → ADP + CoA + H+  (cytosol)
   Genes: pit:PIN17_A1131 or pdt:Prede_1602

6. ATP:pantothenate 4'-phosphotransferase, EC 2.7.1.33
   ATP + PAN ⇌ 4-phosphopantothenate + ADP + H+  (cytosol)
   Genes: pit:PIN17_A1404

7. (R)-4'-Phosphopantothenate:L-Cysteine Ligase, EC 6.3.2.5
   4-phosphopantothenate + CTP + L-Cysteine → PPi + CMP + 2 H+ + (R)-4'-Phosphopantothenoyl-L-cysteine  (cytosol)
   Genes: pit:PIN17_0441

8. ATP:pantothenate 4'-phosphotransferase, EC 2.7.1.33
   N-Pantothenoylcysteine + ATP ⇌ (R)-4'-Phosphopantothenoyl-L-cysteine + ADP + H+  (cytosol)
   Genes: pit:PIN17_A1404

9. N-[(R)-4'-Phosphopantothenoyl]-L-cysteine carboxy-lyase, EC 4.1.1.36
   (R)-4'-Phosphopantothenoyl-L-cysteine + H+ → CO2 + Phosphopantetheine  (cytosol)
   Genes: pit:PIN17_0441

10. CoA:apo-[acyl-carrier-protein] pantetheinephosphotransferase, EC 2.7.8.-, 2.7.8.7
   apo-ACP + CoA ⇌ Adenosine 3-5-bisphosphate + ACP  (cytosol)
   Genes: pit:PIN17_A1598

Genes: pit:PIN17_A1131, pdt:Prede_1602, sdz:Asd1617_00381, pit:PIN17_A1404, pit:PIN17_0441, pit:PIN17_A0516, pit:PIN17_0300, pit:PIN17_A1598

Subsystem: Pantothenate and CoA biosynthesis